A KEGG organism pathway
Organism: Mycobacterium tuberculosis variant bovis BCG Pasteur 1173P2 (Prokaryotes > Bacteria > Actinomycetota > Mycobacterium) (part 7 of 8)
The steps and any description are KEGG's general ones. This genome's genes are matched to them by orthology.

Further reactions:
- Chitobiose <=> N-Acetyl-D-glucosamine. Chitobiose + H2O <=> 2 N-Acetyl-D-glucosamine (R00022, EC 3.2.1.52). Catalysed by beta-N-acetylhexosaminidase: lpqI (BCG_0275).
- Uroporphyrinogen I <=> Coproporphyrinogen I. Uroporphyrinogen I <=> Coproporphyrinogen I + 4 CO2 (R04972, EC 4.1.1.37). Catalysed by uroporphyrinogen decarboxylase: hemE.
- Protoporphyrin <=> Magnesium protoporphyrin. ATP + Protoporphyrin + Magnesium cation + H2O <=> ADP + Orthophosphate + Magnesium protoporphyrin + 2 H+ (R03877, EC 6.6.1.1). Catalysed by magnesium chelatase subunit D: BCG_2870c; magnesium chelatase subunit I: BCG_1012.
- Heme <=> Heme O. Heme + H2O + trans,trans-Farnesyl diphosphate <=> Heme O + Diphosphate (R07411, EC 2.5.1.141). Catalysed by heme o synthase: ctaB (BCG_1512).
- Heme O <=> Heme A. Heme O + H2O + 2 Acceptor <=> Heme A + 2 Reduced acceptor (R07412, EC 1.17.99.9). Catalysed by heme a synthase: BCG_1517c.
- Hydroxyproline <=> L-1-Pyrroline-3-hydroxy-5-carboxylate. Hydroxyproline + NAD+ <=> L-1-Pyrroline-3-hydroxy-5-carboxylate + NADH + H+ (R03291, EC 1.5.1.2). Catalysed by pyrroline-5-carboxylate reductase: proC.
- Hydroxyproline <=> L-1-Pyrroline-3-hydroxy-5-carboxylate. Hydroxyproline + NADP+ <=> L-1-Pyrroline-3-hydroxy-5-carboxylate + NADPH + H+ (R03293, EC 1.5.1.2). Catalysed by pyrroline-5-carboxylate reductase: proC.
- alpha-D-Ribose 1-phosphate <=> D-Ribose 5-phosphate (R01057, EC 5.4.2.2). Catalysed by phosphoglucomutase: pgmA.
- UMP <=> UTP. UTP + H2O <=> UMP + Diphosphate (R00662, EC 3.6.1.9, 3.6.1.-). Catalysed by nucleoside triphosphate diphosphatase: BCG_1078; nucleoside triphosphate pyrophosphatase: BCG_3311.
- UMP <=> Uracil. UMP + Diphosphate <=> Uracil + 5-Phospho-alpha-D-ribose 1-diphosphate (R00966, EC 2.4.2.9). Catalysed by uracil phosphoribosyltransferase: upp (BCG_3374c); pyrimidine operon attenuation protein / uracil phosphoribosyltransferase: pyrR (BCG_1440).
- Thiamin diphosphate <=> Thiamin monophosphate. Thiamin diphosphate + H2O <=> Thiamin monophosphate + Orthophosphate (R00615, EC 3.6.1.-). Catalysed by ribosome biogenesis GTPase / thiamine phosphate phosphatase: BCG_3258, BCG_3351.
- Thiamin diphosphate <=> Thiamin triphosphate. Thiamin diphosphate + ADP <=> Thiamin triphosphate + AMP (R11319, EC 2.7.4.3). Catalysed by adenylate kinase: adk.
- 1-Phosphatidyl-D-myo-inositol <=> Inositol 1-phosphate. 1-Phosphatidyl-D-myo-inositol + H2O <=> Inositol 1-phosphate + 1,2-Diacyl-sn-glycerol (R03332, EC 3.1.4.3). Catalysed by phospholipase C: plcD (BCG_1794c).
- Inositol 1-phosphate <=> myo-Inositol. Inositol 1-phosphate + H2O <=> myo-Inositol + Orthophosphate (R01185, EC 3.1.3.25). Catalysed by myo-inositol-1(or 4)-monophosphatase: impA, suhB.
- 1-Phosphatidyl-D-myo-inositol <=> Phosphatidyl-myo-inositol monomannoside. GDP-D-mannose + 1-Phosphatidyl-D-myo-inositol <=> GDP + Phosphatidyl-myo-inositol monomannoside (R12038, EC 2.4.1.345). Catalysed by phosphatidyl-myo-inositol alpha-mannosyltransferase: pimA (BCG_2635c).
- Phosphatidyl-myo-inositol monomannoside <=> Triacylated phosphatidyl-myo-inositol monomannoside. Acyl-CoA + Phosphatidyl-myo-inositol monomannoside <=> CoA + Triacylated phosphatidyl-myo-inositol monomannoside (R12039, EC 2.3.1.265). Catalysed by phosphatidylinositol dimannoside acyltransferase: BCG_2636c.
- Triacylated phosphatidyl-myo-inositol monomannoside <=> Triacylated phosphatidyl-myo-inositol dimannoside. GDP-D-mannose + Triacylated phosphatidyl-myo-inositol monomannoside <=> GDP + Triacylated phosphatidyl-myo-inositol dimannoside (R12041, EC 2.4.1.346). Catalysed by phosphatidyl-myo-inositol dimannoside synthase: BCG_2204c.
- Triacylated phosphatidyl-myo-inositol dimannoside <=> Triacylated phosphatidyl-myo-inositol trimannoside. GDP-D-mannose + Triacylated phosphatidyl-myo-inositol dimannoside <=> GDP + Triacylated phosphatidyl-myo-inositol trimannoside (R11994, EC 2.4.1.-). Catalysed by alpha-1,6-mannosyltransferase: BCG_1795c.
- Phosphatidyl-myo-inositol monomannoside <=> Phosphatidyl-myo-inositol dimannoside. GDP-D-mannose + Phosphatidyl-myo-inositol monomannoside <=> GDP + Phosphatidyl-myo-inositol dimannoside (R12040, EC 2.4.1.346). Catalysed by phosphatidyl-myo-inositol dimannoside synthase: BCG_2204c.
- Phosphatidyl-myo-inositol dimannoside <=> Triacylated phosphatidyl-myo-inositol dimannoside. Acyl-CoA + Phosphatidyl-myo-inositol dimannoside <=> CoA + Triacylated phosphatidyl-myo-inositol dimannoside (R12042, EC 2.3.1.265). Catalysed by phosphatidylinositol dimannoside acyltransferase: BCG_2636c.
- 2-Polyprenyl-6-methoxy-1,4-benzoquinone <=> 2-Polyprenyl-3-methyl-6-methoxy-1,4-benzoquinone. 2-Polyprenyl-6-methoxy-1,4-benzoquinone + S-Adenosyl-L-methionine <=> 2-Polyprenyl-3-methyl-6-methoxy-1,4-benzoquinone + S-Adenosyl-L-homocysteine (R08774). Catalysed by demethylmenaquinone methyltransferase / 2-methoxy-6-polyprenyl-1,4-benzoquinol methylase: menH.
- Links Ubiquinol and Ubiquinone. 2 Ubiquinol + Oxygen + 4 H+ <=> 2 Ubiquinone + 2 H2O + 4 H+ (R11325, EC 7.1.1.7). Catalysed by cytochrome bd ubiquinol oxidase subunit I: cydA (BCG_1661c), ubiquinol; cytochrome bd ubiquinol oxidase subunit II: ubiquinol, cydB (BCG_1660c).
- L-Homocysteine <=> L-Methionine. S-Methyl-L-methionine + L-Homocysteine <=> 2 L-Methionine (R11063, EC 2.1.1.10). Catalysed by homocysteine S-methyltransferase: mmuM (BCG_2478).
- meso-2,6-Diaminoheptanedioate <=> UDP-N-acetylmuramoyl-L-alanyl-gamma-D-glutamyl-meso-2,6-diaminopimelate. ATP + UDP-N-acetylmuramoyl-L-alanyl-D-glutamate + meso-2,6-Diaminoheptanedioate <=> ADP + Orthophosphate + UDP-N-acetylmuramoyl-L-alanyl-gamma-D-glutamyl-meso-2,6-diaminopimelate (R02788, EC 6.3.2.13). Catalysed by UDP-N-acetylmuramoyl-L-alanyl-D-glutamate--2,6-diaminopimelate ligase: murE (BCG_2175c).
- UDP-N-acetylmuramoyl-L-alanyl-gamma-D-glutamyl-meso-2,6-diaminopimelate <=> UDP-N-acetylmuramoyl-L-alanyl-D-glutamyl-6-carboxy-L-lysyl-D-alanyl-D-alanine. ATP + UDP-N-acetylmuramoyl-L-alanyl-gamma-D-glutamyl-meso-2,6-diaminopimelate + D-Alanyl-D-alanine <=> ADP + Orthophosphate + UDP-N-acetylmuramoyl-L-alanyl-D-glutamyl-6-carboxy-L-lysyl-D-alanyl-D-alanine (R04617, EC 6.3.2.10). Catalysed by UDP-N-acetylmuramoyl-tripeptide--D-alanyl-D-alanine ligase: murF (BCG_2174c).
- UDP-N-acetylmuramoyl-L-alanyl-D-glutamyl-6-carboxy-L-lysyl-D-alanyl-D-alanine <=> Undecaprenyl-diphospho-N-acetylmuramoyl-L-alanyl-D-glutamyl-meso-2,6-diaminopimeloyl-D-alanyl-D-alanine. UDP-N-acetylmuramoyl-L-alanyl-D-glutamyl-6-carboxy-L-lysyl-D-alanyl-D-alanine + di-trans,poly-cis-Undecaprenyl phosphate <=> UMP + Undecaprenyl-diphospho-N-acetylmuramoyl-L-alanyl-D-glutamyl-meso-2,6-diaminopimeloyl-D-alanyl-D-alanine (R05630, EC 2.7.8.13). Catalysed by phospho-N-acetylmuramoyl-pentapeptide-transferase: murX (BCG_2173c).
- Undecaprenyl-diphospho-N-acetylmuramoyl-L-alanyl-D-glutamyl-meso-2,6-diaminopimeloyl-D-alanyl-D-alanine <=> Undecaprenyl-diphospho-N-acetylmuramoyl-(N-acetylglucosamine)-L-alanyl-D-glutamyl-meso-2,6-diaminopimeloyl-D-alanyl-D-alanine. Undecaprenyl-diphospho-N-acetylmuramoyl-L-alanyl-D-glutamyl-meso-2,6-diaminopimeloyl-D-alanyl-D-alanine + UDP-N-acetyl-alpha-D-glucosamine <=> Undecaprenyl-diphospho-N-acetylmuramoyl-(N-acetylglucosamine)-L-alanyl-D-glutamyl-meso-2,6-diaminopimeloyl-D-alanyl-D-alanine + UDP (R05032, EC 2.4.1.227). Catalysed by UDP-N-acetylglucosamine--N-acetylmuramyl-(pentapeptide) pyrophosphoryl-undecaprenol N-acetylglucosamine transferase: murG (BCG_2170c).
- UDP-glucose <=> D-Glucose 1-phosphate. UDP-glucose + H2O <=> UMP + D-Glucose 1-phosphate (R00287, EC 3.6.1.9). Catalysed by nucleoside triphosphate diphosphatase: BCG_1078.
- Sucrose <=> D-Glucose + D-Fructose. Sucrose + H2O <=> D-Fructose + D-Glucose (R00801, EC 3.2.1.20). Catalysed by alpha-glucosidase: aglA (BCG_2491).
- alpha,alpha-Trehalose <=> D-Glucose. alpha,alpha-Trehalose + H2O <=> 2 D-Glucose (R00010, EC 3.2.1.28). Catalysed by alpha,alpha-trehalase: otsB1 (BCG_2023); alpha,alpha-trehalase: BCG_2418.
- UDP-glucose <=> alpha,alpha'-Trehalose 6-phosphate. UDP-glucose + alpha-D-Glucose 6-phosphate <=> UDP + alpha,alpha'-Trehalose 6-phosphate (R02737, EC 2.4.1.15). Catalysed by trehalose 6-phosphate synthase: otsA (BCG_3554).
- alpha,alpha'-Trehalose 6-phosphate <=> alpha,alpha-Trehalose. alpha,alpha'-Trehalose 6-phosphate + H2O <=> alpha,alpha-Trehalose + Orthophosphate (R02778, EC 3.1.3.12). Catalysed by trehalose 6-phosphate phosphatase: otsB2 (BCG_3444).
- Cellobiose <=> D-Glucose. Cellobiose + H2O <=> 2 D-Glucose (R00306, EC 3.2.1.21). Catalysed by beta-glucosidase: bglS.
- Cellulose <=> Cellodextrin. Cellulose + H2O <=> Cellulose + Cellodextrin (R11307, EC 3.2.1.4). Catalysed by endoglucanase: celA1 (BCG_0093), celA2a (BCG_1149), celA2b (BCG_1150).
- Cellodextrin <=> Cellobiose. Cellodextrin + (n-2) H2O <=> (n-2) D-Glucose + Cellobiose (R02887, EC 3.2.1.21). Catalysed by beta-glucosidase: bglS.
- Cellodextrin <=> Cellobiose (R11308, EC 3.2.1.4). Catalysed by endoglucanase: celA1, celA2a, celA2b.
- beta-D-Glucoside <=> D-Glucose. beta-D-Glucoside + H2O <=> D-Glucose + ROH (R03527, EC 3.2.1.21). Catalysed by beta-glucosidase: bglS.
- D-Glucuronolactone <=> D-Glucarate. D-Glucuronolactone + NAD+ + 2 H2O <=> D-Glucarate + NADH + H+ (R02957, EC 1.2.1.3). Catalysed by aldehyde dehydrogenase (NAD+): BCG_0183, BCG_0259c, aldA.
- O-Succinyl-L-homoserine <=> 2-Oxobutanoate. O-Succinyl-L-homoserine + H2O <=> 2-Oxobutanoate + Succinate + Ammonia (R00999, EC 2.5.1.48). Catalysed by cystathionine gamma-synthase: metB.
- O-Succinyl-L-homoserine <=> L-Homocysteine. O-Succinyl-L-homoserine + Hydrogen sulfide <=> L-Homocysteine + Succinate (R01288, EC 2.5.1.48, 2.5.1.-). Catalysed by cystathionine gamma-synthase: metB; O-succinylhomoserine sulfhydrylase: metZ (BCG_0428).
- Indole-3-acetaldehyde <=> Indole-3-acetate. Indole-3-acetaldehyde + NAD+ + H2O <=> Indole-3-acetate + NADH + H+ (R02678, EC 1.2.1.3). Catalysed by aldehyde dehydrogenase (NAD+): BCG_0183, BCG_0259c, aldA.
- (Indol-3-yl)acetamide <=> Indole-3-acetate. (Indol-3-yl)acetamide + H2O <=> Indole-3-acetate + Ammonia (R03096, EC 3.5.1.4). Catalysed by amidase: amiB2, amiA2, amiC, BCG_3199, amiD.
- 3-Hydroxyanthranilate <=> Cinnavalininate. 2 3-Hydroxyanthranilate + 4 Oxygen <=> Cinnavalininate + 2 Superoxide + 2 Hydrogen peroxide + 2 H+ (R02670, EC 1.11.1.21). Catalysed by catalase-peroxidase: katG.
- Nicotinate D-ribonucleotide <=> Nicotinate. Nicotinate D-ribonucleotide + Diphosphate + ADP + Orthophosphate <=> Nicotinate + 5-Phospho-alpha-D-ribose 1-diphosphate + ATP + H2O + H+ (R01724, EC 6.3.4.21). Catalysed by nicotinate phosphoribosyltransferase: BCG_0618c, BCG_1392c.
- Nicotinate <=> Nicotinamide. Nicotinamide + H2O <=> Nicotinate + Ammonia (R01268, EC 3.5.1.19). Catalysed by nicotinamidase/pyrazinamidase: pncA (BCG_2062c).
- Nicotinate D-ribonucleotide <=> Deamino-NAD+. Deamino-NAD+ + H2O <=> AMP + Nicotinate D-ribonucleotide (R03004, EC 3.6.1.22, 3.6.1.9). Catalysed by NAD+ diphosphatase: nudC (BCG_3224c); nucleoside triphosphate diphosphatase: BCG_1078.
- Nicotinate D-ribonucleoside <=> Nicotinate. Nicotinate D-ribonucleoside + Orthophosphate <=> Nicotinate + alpha-D-Ribose 1-phosphate + H+ (R02295, EC 2.4.2.1). Catalysed by purine-nucleoside phosphorylase: deoD.
- NAD+ <=> NADP+. ATP + NAD+ <=> ADP + NADP+ (R00104, EC 2.7.1.23). Catalysed by NAD+ kinase: ppnK (BCG_1733).
- NAD+ <=> NADP+. NADPH + NAD+ <=> NADP+ + NADH (R00112, EC 1.6.1.1). Catalysed by NAD(P) transhydrogenase: sthA (BCG_2726).
- NAD+ <=> Nicotinamide. NAD+ + Histone N6-acetyl-L-lysine + H2O <=> Nicotinamide + Histone-L-lysine + O-Acetyl-ADP-ribose + H+ (R10633, EC 2.3.1.286). Catalysed by NAD-dependent protein deacetylase/lipoamidase: BCG_1212c.
- NAD+ <=> Nicotinamide. NAD+ + Protein N6-acetyl-L-lysine + H2O <=> Nicotinamide + Protein lysine + O-Acetyl-ADP-ribose + H+ (R10634, EC 2.3.1.286). Catalysed by NAD-dependent protein deacetylase/lipoamidase: BCG_1212c.
- NAD+ <=> NADP+. NADPH + NAD+ + H+ <=> NADP+ + NADH + H+ (R13176, EC 7.1.1.1). Catalysed by proton-translocating NAD(P)+ transhydrogenase subunit alpha: pntAa (BCG_0191), pntAb (BCG_0192); proton-translocating NAD(P)+ transhydrogenase subunit beta: pntB (BCG_0193).
- dGDP <=> dGTP. dGTP + Pyruvate <=> dGDP + Phosphoenolpyruvate (R01858, EC 2.7.1.40). Catalysed by pyruvate kinase: pykA.
- dGDP <=> dGMP. ATP + dGMP <=> ADP + dGDP (R02090, EC 2.7.4.8). Catalysed by guanylate kinase: gmk.
- dCDP <=> dCMP. ATP + dCMP <=> ADP + dCDP (R01665, EC 2.7.4.25). Catalysed by CMP/dCMP kinase: cmk.
- Links Enzyme N6-(lipoyl)lysine + 4-Methyl-2-oxopentanoate and [Dihydrolipoyllysine-residue (2-methylpropanoyl)transferase] S-(3-methylbutanoyl)dihydrolipoyllysine. 4-Methyl-2-oxopentanoate + Enzyme N6-(lipoyl)lysine <=> [Dihydrolipoyllysine-residue (2-methylpropanoyl)transferase] S-(3-methylbutanoyl)dihydrolipoyllysine + CO2 (R01702, EC 1.2.4.4). Catalysed by 2-oxoisovalerate dehydrogenase E1 component subunit alpha: pdhA; 2-oxoisovalerate dehydrogenase E1 component subunit beta: pdhB.
- L-Alanine <=> Pyruvate. L-Alanine + NAD+ + H2O <=> Pyruvate + Ammonia + NADH + H+ (R00396, EC 1.4.1.1). Catalysed by alanine dehydrogenase: aldb (BCG_2798).
- L-Alanine <=> D-Alanine (R00401, EC 5.1.1.1). Catalysed by alanine racemase: alr (BCG_3493c).
- Formyl-CoA <=> Oxalyl-CoA. Oxalyl-CoA <=> Formyl-CoA + CO2 (R01908, EC 4.1.1.8). Catalysed by oxalyl-CoA decarboxylase: oxcA (BCG_0152c).
- L-Citrulline <=> L-Arginine. L-Arginine + H2O <=> L-Citrulline + Ammonia (R00552, EC 3.5.3.6). Catalysed by arginine deiminase: arcA (BCG_1058).
- 4-Guanidinobutanamide <=> 4-Guanidinobutanoate. 4-Guanidinobutanamide + H2O <=> 4-Guanidinobutanoate + Ammonia (R03180, EC 3.5.1.4). Catalysed by amidase: amiB2, amiA2, amiC, BCG_3199, amiD.
- D-Arginine <=> 5-Guanidino-2-oxopentanoate. D-Arginine + H2O + Oxygen <=> 5-Guanidino-2-oxopentanoate + Ammonia + Hydrogen peroxide (R02923, EC 1.4.3.3). Catalysed by D-amino-acid oxidase: aao.
- Indole <=> L-Tryptophan. L-Serine + Indole <=> L-Tryptophan + H2O (R00674, EC 4.2.1.20). Catalysed by tryptophan synthase alpha chain: trpA; tryptophan synthase beta chain: trpB.
- Pyridoxal phosphate <=> Pyridoxamine phosphate. Pyridoxamine phosphate + H2O + Oxygen <=> Pyridoxal phosphate + Ammonia + Hydrogen peroxide (R00277, EC 1.4.3.5). Catalysed by pyridoxamine 5'-phosphate oxidase: pdxH.
- O-Phospho-L-serine <=> L-Cysteine. O-Phospho-L-serine + Hydrogen sulfide <=> L-Cysteine + Orthophosphate (R07274, EC 2.5.1.47). Catalysed by cysteine synthase: cysK1, BCG_3743.
- O-Phospho-L-serine <=> S-Sulfo-L-cysteine. O-Phospho-L-serine + Thiosulfate <=> S-Sulfo-L-cysteine + Orthophosphate (R12092, EC 2.8.5.1). Catalysed by S-sulfo-L-cysteine synthase (3-phospho-L-serine-dependent): cysK2 (BCG_0900).
- Tryptamine <=> Indole-3-acetaldehyde. Tryptamine + H2O + Oxygen <=> Indole-3-acetaldehyde + Ammonia + Hydrogen peroxide (R02173, EC 1.4.3.4). Catalysed by monoamine oxidase: aofH.
- Androstenedione <=> Androsta-1,4-diene-3,17-dione. Androstenedione + Acceptor <=> Androsta-1,4-diene-3,17-dione + Reduced acceptor (R09884, EC 1.3.99.4). Catalysed by 3-oxosteroid 1-dehydrogenase: BCG_3601.
- Androsta-1,4-diene-3,17-dione <=> 9alpha-Hydroxyandrosta-1,4-diene-3,17-dione. Androsta-1,4-diene-3,17-dione + 2 Reduced ferredoxin + 2 H+ + Oxygen <=> 9alpha-Hydroxyandrosta-1,4-diene-3,17-dione + 2 Oxidized ferredoxin + H2O (R09860, EC 1.14.15.30). Catalysed by 3-ketosteroid 9alpha-monooxygenase subunit A: BCG_3590; 3-ketosteroid 9alpha-monooxygenase subunit B: hmp (BCG_3636).
- 3-Hydroxy-9,10-secoandrosta-1,3,5(10)-triene-9,17-dione <=> 3,4-Dihydroxy-9,10-secoandrosta-1,3,5(10)-triene-9,17-dione. 3-Hydroxy-9,10-secoandrosta-1,3,5(10)-triene-9,17-dione + Reduced FMN + Oxygen <=> 3,4-Dihydroxy-9,10-secoandrosta-1,3,5(10)-triene-9,17-dione + FMN + H2O (R09819, EC 1.14.14.12). Catalysed by 3-hydroxy-9,10-secoandrosta-1,3,5(10)-triene-9,17-dione monooxygenase: BCG_3635c; 3-hydroxy-9,10-secoandrosta-1,3,5(10)-triene-9,17-dione monooxygenase reductase component: BCG_3632c.
- 3,4-Dihydroxy-9,10-secoandrosta-1,3,5(10)-triene-9,17-dione <=> 3-Hydroxy-5,9,17-trioxo-4,5:9,10-disecoandrosta-1(10),2-dien-4-oate. 3,4-Dihydroxy-9,10-secoandrosta-1,3,5(10)-triene-9,17-dione + Oxygen <=> 3-Hydroxy-5,9,17-trioxo-4,5:9,10-disecoandrosta-1(10),2-dien-4-oate (R04597, EC 1.13.11.25). Catalysed by 3,4-dihydroxy-9,10-secoandrosta-1,3,5(10)-triene-9,17-dione 4,5-dioxygenase: bphC (BCG_3633c).
- 3-Hydroxy-5,9,17-trioxo-4,5:9,10-disecoandrosta-1(10),2-dien-4-oate <=> 3-[(3aS,4S,7aS)-7a-Methyl-1,5-dioxo-octahydro-1H-inden-4-yl]propanoate. 3-Hydroxy-5,9,17-trioxo-4,5:9,10-disecoandrosta-1(10),2-dien-4-oate + H2O <=> 3-[(3aS,4S,7aS)-7a-Methyl-1,5-dioxo-octahydro-1H-inden-4-yl]propanoate + (2Z,4Z)-2-Hydroxyhexa-2,4-dienoate (R09883, EC 3.7.1.17). Catalysed by 4,5:9,10-diseco-3-hydroxy-5,9,17-trioxoandrosta-1(10),2-diene-4-oate hydrolase: bphD (BCG_3634c).
- 3-[(3aS,4S,7aS)-7a-Methyl-1,5-dioxo-octahydro-1H-inden-4-yl]propanoate <=> 3-[(3aS,4S,7aS)-7a-Methyl-1,5-dioxo-octahydro-1H-inden-4-yl]propanoyl-CoA. ATP + 3-[(3aS,4S,7aS)-7a-Methyl-1,5-dioxo-octahydro-1H-inden-4-yl]propanoate + CoA <=> AMP + Diphosphate + 3-[(3aS,4S,7aS)-7a-Methyl-1,5-dioxo-octahydro-1H-inden-4-yl]propanoyl-CoA (R10769, EC 6.2.1.41). Catalysed by HIP---CoA ligase: fadD3 (BCG_3625).
- Thymine <=> Thymidine. Thymidine + Orthophosphate <=> Thymine + 2-Deoxy-D-ribose 1-phosphate (R01570, EC 2.4.2.4). Catalysed by thymidine phosphorylase: deoA (BCG_3380c).
- dTTP <=> dTMP. dTTP + H2O <=> dTMP + Diphosphate (R11323, EC 3.6.1.9, 3.6.1.-). Catalysed by nucleoside triphosphate diphosphatase: BCG_1078; nucleoside triphosphate pyrophosphatase: BCG_3311.
- 7,8-Diaminononanoate <=> 8-Amino-7-(carboxyamino)nonanoate. 7,8-Diaminononanoate + CO2 <=> 8-Amino-7-(carboxyamino)nonanoate (R12933, EC 6.3.3.3). Catalysed by dethiobiotin synthetase: bioD.
- 3-Hydroxypimeloyl-CoA <=> 3-Oxopimeloyl-CoA. 3-Hydroxypimeloyl-CoA + NAD+ <=> 3-Oxopimeloyl-CoA + NADH + H+ (R05305, EC 1.1.1.35). Catalysed by 3-hydroxyacyl-CoA dehydrogenase / enoyl-CoA hydratase / 3-hydroxybutyryl-CoA epimerase: fadB.
- 3-Oxopimeloyl-CoA <=> Glutaryl-CoA. 3-Oxopimeloyl-CoA + CoA <=> Glutaryl-CoA + Acetyl-CoA (R05586, EC 2.3.1.16). Catalysed by acetyl-CoA acyltransferase: fadA5, fadA6, ltp1.
- Biotin <=> Biotinyl-5'-AMP. ATP + Biotin <=> Diphosphate + Biotinyl-5'-AMP (R01074, EC 6.3.4.15). Catalysed by BirA family transcriptional regulator, biotin operon repressor / biotin---[acetyl-CoA-carboxylase] ligase: birA (BCG_3308c).
- Biotinyl-5'-AMP <=> Holo-[carboxylase]. Biotinyl-5'-AMP + Apo-[carboxylase] <=> AMP + Holo-[carboxylase] (R05145, EC 6.3.4.15). Catalysed by BirA family transcriptional regulator, biotin operon repressor / biotin---[acetyl-CoA-carboxylase] ligase: birA.
- Urea <=> HCO3-. Urea + 2 H2O <=> HCO3- + 2 Ammonia (R13420, EC 3.5.1.5). Catalysed by urease subunit alpha: ureC (BCG_1886); urease subunit beta: ureB (BCG_1885); urease subunit gamma: ureA (BCG_1884).
- HCO3- <=> CO2. HCO3- + H+ <=> CO2 + H2O (R10092, EC 4.2.1.1). Catalysed by carbonic anhydrase: canA (BCG_1343), BCG_3302, canB (BCG_3653c).
- ADP-glucose <=> alpha-Maltose 1-phosphate. ADP-glucose + D-Glucose 1-phosphate <=> ADP + alpha-Maltose 1-phosphate (R11530, EC 2.4.1.342). Catalysed by alpha-maltose-1-phosphate synthase: BCG_1272c.
- alpha-Maltose 1-phosphate <=> Amylose. alpha-Maltose 1-phosphate + Amylose(n) <=> Orthophosphate + Amylose(n+2) (R09994, EC 2.4.99.16). Catalysed by starch synthase (maltosyl-transferring): glgE (BCG_1389c).
- Starch <=> Dextrin. Starch <=> Dextrin + Maltose (R02112, EC 3.2.1.1). Catalysed by maltose alpha-D-glucosyltransferase / alpha-amylase: treS (BCG_0160).
- Maltodextrin <=> Maltose. Maltodextrin + H2O <=> Maltose (R11262, EC 3.2.1.1). Catalysed by maltose alpha-D-glucosyltransferase / alpha-amylase: treS.
- Maltose <=> D-Glucose. Maltose + H2O <=> 2 D-Glucose (R00028, EC 3.2.1.20). Catalysed by alpha-glucosidase: aglA.
- Maltose <=> alpha,alpha-Trehalose (R01557, EC 5.4.99.16). Catalysed by maltose alpha-D-glucosyltransferase / alpha-amylase: treS.
- Maltose <=> D-Glucose. Amylose + n D-Glucose <=> n Maltose (R05196, EC 2.4.1.25). Catalysed by 4-alpha-glucanotransferase: malQ.
- Maltose <=> alpha-Maltose 1-phosphate. ATP + Maltose <=> ADP + alpha-Maltose 1-phosphate (R09945, EC 2.7.1.175). Catalysed by maltokinase: BCG_0161.
- 4a-Hydroxytetrahydrobiopterin <=> Dihydrobiopterin. 4a-Hydroxytetrahydrobiopterin <=> Dihydrobiopterin + H2O (R04734, EC 4.2.1.96). Catalysed by 4a-hydroxytetrahydrobiopterin dehydratase: BCG_1221c, moaB1 (BCG_3135), moaB3 (BCG_3391c).
- Tetrahydrobiopterin <=> 7,8-Dihydrobiopterin. Tetrahydrobiopterin + NADP+ <=> 7,8-Dihydrobiopterin + NADPH + H+ (R11765, EC 1.5.1.3). Catalysed by dihydrofolate reductase: dfrA.
- Naringenin <=> Naringenin 7-O-beta-D-glucoside. Naringenin 7-O-beta-D-glucoside + H2O <=> Naringenin + beta-D-Glucose (R13081, EC 3.2.1.21). Catalysed by beta-glucosidase: bglS.
- Tyramine <=> 4-Hydroxyphenylacetaldehyde. Tyramine + H2O + Oxygen <=> 4-Hydroxyphenylacetaldehyde + Ammonia + Hydrogen peroxide (R02382, EC 1.4.3.4). Catalysed by monoamine oxidase: aofH.
- Trehalose dimycolate <=> Mycolic acid. Trehalose dimycolate + H2O <=> Mycolic acid + Trehalose monomycolate (R13279). Catalysed by trehalose dimycolate hydrolase: cut3 (BCG_3517).
- (S)-4-Hydroxymandelonitrile <=> Dhurrin. Dhurrin + H2O <=> (S)-4-Hydroxymandelonitrile + beta-D-Glucose (R10035, EC 3.2.1.21). Catalysed by beta-glucosidase: bglS.
- Sphinganine <=> Dihydroceramide. Dihydroceramide + H2O <=> Fatty acid + Sphinganine (R06518, EC 3.5.1.23). Catalysed by neutral ceramidase: BCG_0718c.
- Phytosphingosine <=> Phytoceramide. Phytoceramide + H2O <=> Fatty acid + Phytosphingosine (R06528, EC 3.5.1.23). Catalysed by neutral ceramidase: BCG_0718c.
- N-Acylsphingosine <=> Sphingomyelin. Sphingomyelin + H2O <=> N-Acylsphingosine + Choline phosphate (R02541, EC 3.1.4.12). Catalysed by sphingomyelin phosphodiesterase: BCG_0940.
- Reduced FMN <=> Dimethylbenzimidazole. Reduced FMN + Oxygen <=> Dimethylbenzimidazole + D-Erythrose 4-phosphate + H2O (R09083, EC 1.13.11.79). Catalysed by 5,6-dimethylbenzimidazole synthase: BCG_0346.
- S-(Hydroxymethyl)glutathione <=> S-Formylglutathione. S-(Hydroxymethyl)glutathione + NAD+ <=> S-Formylglutathione + NADH + H+ (R06983, EC 1.1.1.284). Catalysed by S-(hydroxymethyl)glutathione dehydrogenase / alcohol dehydrogenase: adhB.
- Molybdoenzyme molybdenum cofactor <=> Guanylyl molybdenum cofactor. Molybdoenzyme molybdenum cofactor + GTP <=> Guanylyl molybdenum cofactor + Diphosphate (R11581, EC 2.7.7.77). Catalysed by molybdenum cofactor guanylyltransferase: mobA (BCG_2473c).
- Molybdoenzyme molybdenum cofactor <=> Cytidylyl molybdenum cofactor. Molybdoenzyme molybdenum cofactor + CTP <=> Cytidylyl molybdenum cofactor + Diphosphate (R11582, EC 2.7.7.76). Catalysed by molybdenum cofactor cytidylyltransferase: BCG_0384, BCG_0409c.
- Dopamine <=> 3,4-Dihydroxyphenylacetaldehyde. Dopamine + H2O + Oxygen <=> 3,4-Dihydroxyphenylacetaldehyde + Ammonia + Hydrogen peroxide (R04300, EC 1.4.3.4). Catalysed by monoamine oxidase: aofH.
- Dopamine <=> 3-Methoxytyramine. S-Adenosyl-L-methionine + Dopamine <=> S-Adenosyl-L-homocysteine + 3-Methoxytyramine (R04301, EC 2.1.1.6). Catalysed by catechol O-methyltransferase: BCG_1741c.
- 3-Methoxytyramine <=> 3-Methoxy-4-hydroxyphenylacetaldehyde. 3-Methoxytyramine + H2O + Oxygen <=> 3-Methoxy-4-hydroxyphenylacetaldehyde + Hydrogen peroxide + Ammonia (R04890, EC 1.4.3.4). Catalysed by monoamine oxidase: aofH.
- Homovanillate <=> 3,4-Dihydroxyphenylacetate. S-Adenosyl-L-methionine + 3,4-Dihydroxyphenylacetate <=> S-Adenosyl-L-homocysteine + Homovanillate (R03304, EC 2.1.1.6). Catalysed by catechol O-methyltransferase: BCG_1741c.
- 5-Oxoproline <=> L-Glutamate. ATP + 5-Oxoproline + 2 H2O <=> ADP + Orthophosphate + L-Glutamate (R00251, EC 3.5.2.9). Catalysed by 5-oxoprolinase (ATP-hydrolysing): oplA (BCG_0304c).
- Propanoate <=> Propanoyl-CoA. ATP + Propanoate + CoA <=> AMP + Diphosphate + Propanoyl-CoA (R00925, EC 6.2.1.1). Catalysed by acetyl-CoA synthetase: acs.
- Propanoate <=> Propanoyl phosphate. ATP + Propanoate <=> ADP + Propanoyl phosphate (R01353, EC 2.7.2.1). Catalysed by acetate kinase: ackA.
- D-Tagatose 6-phosphate <=> D-Tagatose 1,6-bisphosphate. D-Tagatose 6-phosphate + ATP <=> D-Tagatose 1,6-bisphosphate + ADP (R03236, EC 2.7.1.11). Catalysed by 6-phosphofructokinase 2: pfkB; ATP-dependent phosphofructokinase / diphosphate-dependent phosphofructokinase: pfkA.
- D-Tagatose 6-phosphate <=> D-Tagatose 1,6-bisphosphate. CTP + D-Tagatose 6-phosphate <=> CDP + D-Tagatose 1,6-bisphosphate (R03237, EC 2.7.1.11). Catalysed by 6-phosphofructokinase 2: pfkB.
- D-Tagatose 6-phosphate <=> D-Tagatose 1,6-bisphosphate. UTP + D-Tagatose 6-phosphate <=> UDP + D-Tagatose 1,6-bisphosphate (R03238, EC 2.7.1.11). Catalysed by 6-phosphofructokinase 2: pfkB.
- D-Tagatose 6-phosphate <=> D-Tagatose 1,6-bisphosphate. ITP + D-Tagatose 6-phosphate <=> IDP + D-Tagatose 1,6-bisphosphate (R03239, EC 2.7.1.11). Catalysed by 6-phosphofructokinase 2: pfkB.
- myo-Inositol 4-phosphate <=> myo-Inositol. myo-Inositol 4-phosphate + H2O <=> myo-Inositol + Orthophosphate (R01186, EC 3.1.3.25). Catalysed by myo-inositol-1(or 4)-monophosphatase: impA, suhB.
- 4-Aminobutyraldehyde <=> 4-Aminobutanoate. 4-Aminobutyraldehyde + NADP+ + H2O <=> 4-Aminobutanoate + NADPH + H+ (R01986, EC 1.2.1.3). Catalysed by aldehyde dehydrogenase (NAD+): BCG_0183, BCG_0259c, aldA.
- 4-Aminobutyraldehyde <=> 4-Aminobutanoate. 4-Aminobutyraldehyde + NAD+ + H2O <=> 4-Aminobutanoate + NADH + H+ (R02549, EC 1.2.1.3). Catalysed by aldehyde dehydrogenase (NAD+): BCG_0183, BCG_0259c, aldA.
- L-Noradrenaline <=> 3,4-Dihydroxymandelaldehyde. L-Noradrenaline + H2O + Oxygen <=> 3,4-Dihydroxymandelaldehyde + Ammonia + Hydrogen peroxide (R02532, EC 1.4.3.4). Catalysed by monoamine oxidase: aofH.
- 3,4-Dihydroxymandelaldehyde <=> L-Adrenaline. L-Adrenaline + H2O + Oxygen <=> 3,4-Dihydroxymandelaldehyde + Methylamine + Hydrogen peroxide (R02919, EC 1.4.3.4). Catalysed by monoamine oxidase: aofH.
- L-Adrenaline <=> L-Metanephrine. S-Adenosyl-L-methionine + L-Adrenaline <=> S-Adenosyl-L-homocysteine + L-Metanephrine (R02920, EC 2.1.1.6). Catalysed by catechol O-methyltransferase: BCG_1741c.
- L-Metanephrine <=> 3-Methoxy-4-hydroxyphenylglycolaldehyde. L-Metanephrine + H2O + Oxygen <=> 3-Methoxy-4-hydroxyphenylglycolaldehyde + Hydrogen peroxide + Methylamine (R04894, EC 1.4.3.4). Catalysed by monoamine oxidase: aofH.
- 3,4-Dihydroxymandelaldehyde <=> 3,4-Dihydroxyphenylethyleneglycol. 3,4-Dihydroxyphenylethyleneglycol + NAD+ <=> 3,4-Dihydroxymandelaldehyde + NADH + H+ (R04880, EC 1.1.1.1). Catalysed by alcohol dehydrogenase: adh; S-(hydroxymethyl)glutathione dehydrogenase / alcohol dehydrogenase: adhB; alcohol dehydrogenase, propanol-preferring: adhA.
- 3,4-Dihydroxyphenylethyleneglycol <=> 3-Methoxy-4-hydroxyphenylethyleneglycol. S-Adenosyl-L-methionine + 3,4-Dihydroxyphenylethyleneglycol <=> S-Adenosyl-L-homocysteine + 3-Methoxy-4-hydroxyphenylethyleneglycol (R04881, EC 2.1.1.6). Catalysed by catechol O-methyltransferase: BCG_1741c.
- 3,4-Dihydroxymandelate <=> 3-Methoxy-4-hydroxymandelate. S-Adenosyl-L-methionine + 3,4-Dihydroxymandelate <=> S-Adenosyl-L-homocysteine + 3-Methoxy-4-hydroxymandelate (R04887, EC 2.1.1.6). Catalysed by catechol O-methyltransferase: BCG_1741c.
- L-Noradrenaline <=> L-Normetanephrine. S-Adenosyl-L-methionine + L-Noradrenaline <=> S-Adenosyl-L-homocysteine + L-Normetanephrine (R02534, EC 2.1.1.6). Catalysed by catechol O-methyltransferase: BCG_1741c.
- L-Normetanephrine <=> 3-Methoxy-4-hydroxyphenylglycolaldehyde. L-Normetanephrine + H2O + Oxygen <=> 3-Methoxy-4-hydroxyphenylglycolaldehyde + Ammonia + Hydrogen peroxide (R04893, EC 1.4.3.4). Catalysed by monoamine oxidase: aofH.
- L-Glutamate 5-semialdehyde <=> L-Glutamate. L-Glutamate 5-semialdehyde + NAD+ + H2O <=> L-Glutamate + NADH + H+ (R00245, EC 1.2.1.88). Catalysed by 1-pyrroline-5-carboxylate dehydrogenase: rocA.
- 3'-Phosphoadenylyl sulfate <=> Adenylyl sulfate. 3'-Phosphoadenylyl sulfate + H2O <=> Adenylyl sulfate + Orthophosphate (R00508, EC 3.1.3.7). Catalysed by 3'(2'), 5'-bisphosphate nucleotidase: cysQ (BCG_2148c); bifunctional oligoribonuclease and PAP phosphatase NrnA: BCG_2857c.
- UDP-L-arabinose <=> UDP-L-arabinofuranose (R09009, EC 5.4.99.9). Catalysed by UDP-galactopyranose mutase: glf.
- sn-Glycerol 3-phosphate <=> Glycerol. sn-Glycerol 3-phosphate + H2O <=> Glycerol + Orthophosphate (R00841, EC 3.1.3.21). Catalysed by glycerol-1-phosphatase: BCG_1730.

The pathway described above: Metabolic pathways - Mycobacterium tuberculosis variant bovis BCG Pasteur 1173P2
KEGG pathway mbb01100
